De Novo Triacylglycerol Biosynthesis TG(14:1(9Z)/16:1(9Z)/18:4(6Z,9Z,12Z,15Z)) (SMP0088438, PW089457)

Organism: Rattus norvegicus
Category: Metabolic

Description:
A triglyceride (TG, triacylglycerol, TAG, or triacylglyceride) is an ester derived from glycerol and three fatty acids. Triglycerides are the main constituents of body fat in humans and other animals, as well as vegetable fat. They are also present in the blood to enable the bidirectional transference of adipose fat and blood glucose from the liver, and are a major component of human skin oils (Wikipedia). De novo biosynthesis of triglycerides is also known as the phosphatidic acid pathway, and it is mainly associated with the liver and adipose tissue. All membrane-localized enzymes are coloured dark green in the image. First, dihydroxyacetone phosphate (or glycerone phosphate) from glycolysis is used by the cytosolic enzyme glycerol-3-phosphate dehydrogenase [NAD(+)] to synthesize sn-glycerol 3-phosphate. Second, the mitochondrial outer membrane enzyme glycerol-3-phosphate acyltransferase esterifies an acyl-group to the sn-1 position of sn-glycerol 3-phosphate to form 1-acyl-sn-glycerol 3-phosphate (lysophosphatidic acid or LPA). The next three steps are localized to the endoplasmic reticulum membrane. The enzyme 1-acyl-sn-glycerol-3-phosphate acyltransferase converts LPA into phosphatidic acid (1,2-diacyl-sn-glycerol 3-phosphate) by esterifying an acyl-group to the sn-2 position of the glycerol backbone. Next, magnesium-dependent phosphatidate phosphatase catalyzes the conversion of phosphatidic acid into diacylglycerol. Last, the enzyme diacylglycerol O-acyltransferase synthesizes triacylglycerol from diacylglycerol and a fatty acyl-CoA.

Reactions:
1. NADH + Dihydroxyacetone phosphate + Hydrogen Ion => NAD + Glycerol 3-phosphate; enzyme: Glycerol-3-phosphate dehydrogenase [NAD(+)], cytoplasmic (Gpd1l)
2. Myristoleoyl-CoA + Glycerol 3-phosphate => Coenzyme A + LPA(14:1(9Z)/0:0); enzyme: Glycerol-3-phosphate acyltransferase 2, mitochondrial (Gpat2)
3. Transport: LPA(14:1(9Z)/0:0) [Mitochondrial Outer Membrane] => LPA(14:1(9Z)/0:0) [Endoplasmic Reticulum Membrane]
4. LPA(14:1(9Z)/0:0) + Palmitoleyl-CoA => Coenzyme A + PA(14:1(9Z)/16:1(9Z)); enzyme: 1-acylglycerol-3-phosphate O-acyltransferase 1
5. PA(14:1(9Z)/16:1(9Z)) + Water => Phosphate + DG(14:1(9Z)/16:1(9Z)/0:0); enzyme: Lipin 2
6. DG(14:1(9Z)/16:1(9Z)/0:0) + Stearidonoyl-CoA => Coenzyme A + TG(14:1(9Z)/16:1(9Z)/18:4(6Z,9Z,12Z,15Z)); enzyme: Diacylglycerol O-acyltransferase (Dgat1)

Linked pathways:
Glycolysis via Dihydroxyacetone phosphate

Proteins:
Glycerol-3-phosphate dehydrogenase [NAD(+)] (Gpd1l, D3ZAP9); Glycerol-3-phosphate acyltransferase 2, mitochondrial (Gpat2, D3ZI76); 1-acylglycerol-3-phosphate O-acyltransferase 1; Lipin 2; Diacylglycerol O-acyltransferase 1 (Dgat1, Q9ERM3)

Metabolites:
Coenzyme A; DG(14:1(9Z)/16:1(9Z)/0:0); Dihydroxyacetone phosphate; Glycerol 3-phosphate; Hydrogen Ion; LPA(14:1(9Z)/0:0); Myristoleoyl-CoA; NAD; NADH; PA(14:1(9Z)/16:1(9Z)); Palmitoleyl-CoA; Phosphate; Stearidonoyl-CoA; TG(14:1(9Z)/16:1(9Z)/18:4(6Z,9Z,12Z,15Z)); Water